A KEGG organism pathway
Organism: Devosia sp. I507 (Prokaryotes > Bacteria > Alphaproteobacteria > Devosia)
Derived from the reference map by orthology, which does not show that the pathway is active here.

[Genes]
* C4375_14800: DNA ligase (NAD(+)) LigA [K01972; EC 6.5.1.2]
* C4375_00045: replicative DNA helicase [K02314; EC 5.6.2.3]
* C4375_14000: DNA primase [K02316; EC 2.7.7.101]
* C4375_05835: DNA polymerase I [K02335; EC 2.7.7.7]
* C4375_18120: DNA polymerase III subunit alpha [K02337; EC 2.7.7.7]
* C4375_06790: DNA polymerase III subunit beta [K02338; EC 2.7.7.7]
* C4375_19545: DNA polymerase III subunit chi [K02339; EC 2.7.7.7]
* holA (C4375_08005): DNA polymerase III subunit delta [K02340; EC 2.7.7.7]
* C4375_17870: hypothetical protein [K02341; EC 2.7.7.7]
* C4375_07945: DNA polymerase III subunit epsilon [K02342; EC 2.7.7.7]
* C4375_04345: DNA polymerase III subunit gamma/tau [K02343; EC 2.7.7.7]
* C4375_02555: ribonuclease HI [K03469; EC 3.1.26.4]
* C4375_02695: ribonuclease HII [K03470; EC 3.1.26.4]

This pathway is DNA replication - Devosia sp. I507.
KEGG pathway dei03030
Class: Genetic Information Processing > Replication and repair
